# Nucleotide metabolism - Candidatus Steffania adelgidicola
KEGG pathway sade01232
Organism: Candidatus Steffania adelgidicola (Prokaryotes > Bacteria > other Gammaproteobacteria > Steffania)
Projected from a reference pathway through KEGG orthologs, so not all of it need apply to this organism.
Only part of this genome's gene assignments is listed here.
Class: Pathway map

Deoxyribonucleotide biosynthesis, ADP/GDP/CDP/UDP => dATP/dGTP/dCTP/dUTP (module M00053, complete in this genome):
(1) ADP => dADP. dADP + Thioredoxin disulfide + H2O <=> Thioredoxin + ADP (R02017, EC 1.17.4.1). Catalysed by ribonucleoside-diphosphate reductase alpha chain: nrdE (GFK82_00019); ribonucleoside-diphosphate reductase beta chain: nrdF (GFK82_00018).
(2) dADP <=> dATP. ATP + dADP <=> ADP + dATP (R01137, EC 2.7.4.6). Catalysed by nucleoside-diphosphate kinase: ndk (GFK82_00575).
(3) New starting compound: GDP => dGDP. dGDP + Thioredoxin disulfide + H2O <=> GDP + Thioredoxin (R02019, EC 1.17.4.1). Catalysed by ribonucleoside-diphosphate reductase alpha chain: nrdE; ribonucleoside-diphosphate reductase beta chain: nrdF.
(4) dGDP <=> dGTP. ATP + dGDP <=> ADP + dGTP (R01857, EC 2.7.4.6). Catalysed by nucleoside-diphosphate kinase: ndk.
(5) New starting compound: CDP => dCDP. dCDP + Thioredoxin disulfide + H2O <=> Thioredoxin + CDP (R02024, EC 1.17.4.1). Catalysed by ribonucleoside-diphosphate reductase alpha chain: nrdE; ribonucleoside-diphosphate reductase beta chain: nrdF.
(6) dCDP <=> dCTP. ATP + dCDP <=> ADP + dCTP (R02326, EC 2.7.4.6). Catalysed by nucleoside-diphosphate kinase: ndk.
(7) New starting compound: UDP <=> dUDP. dUDP + Thioredoxin disulfide + H2O <=> Thioredoxin + UDP (R02018, EC 1.17.4.1). Catalysed by ribonucleoside-diphosphate reductase alpha chain: nrdE; ribonucleoside-diphosphate reductase beta chain: nrdF.
(8) dUDP <=> dUTP. ATP + dUDP <=> ADP + dUTP (R02331, EC 2.7.4.6). Catalysed by nucleoside-diphosphate kinase: ndk.

Pyrimidine deoxyribonucleotide biosynthesis, UDP => dTTP (module M00938, complete in this genome):
(1) UDP <=> dUDP. Reaction R02018 (nrdE, nrdF), as in step 7 of module M00053.
(2) dUDP <=> dUTP. Reaction R02331 (ndk), as in step 8 of module M00053.
(3) dUTP => dUMP. dUTP + H2O <=> dUMP + Diphosphate (R02100, EC 3.6.1.23). Catalysed by dUTP diphosphatase: dut (GFK82_00199).
(4) dUMP => dTMP. dUMP + 5,10-Methylenetetrahydrofolate <=> Dihydrofolate + dTMP (R02101, EC 2.1.1.45). Catalysed by thymidylate synthase: thyA (GFK82_00228).
(5) dTMP => dTDP. ATP + dTMP <=> ADP + dTDP (R02094, EC 2.7.4.9). Catalysed by dTMP kinase: tmk (GFK82_00444).
(6) dTDP <=> dTTP. ATP + dTDP <=> ADP + dTTP (R02093, EC 2.7.4.6). Catalysed by nucleoside-diphosphate kinase: ndk.

Guanine ribonucleotide biosynthesis, IMP => GDP,GTP (module M00050, complete in this genome):
(1) IMP => Xanthosine 5'-phosphate. IMP + NAD+ + H2O <=> Xanthosine 5'-phosphate + NADH + H+ (R01130, EC 1.1.1.205). Catalysed by IMP dehydrogenase: guaB (GFK82_00275).
(2) Xanthosine 5'-phosphate => GMP. ATP + Xanthosine 5'-phosphate + Ammonia <=> AMP + Diphosphate + GMP (R01230, EC 6.3.5.2). Catalysed by GMP synthase (glutamine-hydrolysing): guaA (GFK82_00276). Alternatively: ATP + Xanthosine 5'-phosphate + L-Glutamine + H2O <=> AMP + Diphosphate + GMP + L-Glutamate (R01231, EC 6.3.5.2). Catalysed by GMP synthase (glutamine-hydrolysing): guaA.
(3) GMP <=> GDP. ATP + GMP <=> ADP + GDP (R00332, EC 2.7.4.8). Catalysed by guanylate kinase: gmk (GFK82_00631).
(4) GDP <=> GTP. ATP + GDP <=> ADP + GTP (R00330, EC 2.7.4.6). Catalysed by nucleoside-diphosphate kinase: ndk.

Pyrimidine ribonucleotide biosynthesis, UMP => UDP/UTP,CDP/CTP (module M00052, complete in this genome):
(1) UMP <=> UDP. ATP + UMP <=> ADP + UDP (R00158, EC 2.7.4.22). Catalysed by uridylate kinase: pyrH (GFK82_00438).
(2) UDP <=> UTP. ATP + UDP <=> ADP + UTP (R00156, EC 2.7.4.6). Catalysed by nucleoside-diphosphate kinase: ndk.
(3) UTP => CTP. ATP + UTP + Ammonia <=> ADP + Orthophosphate + CTP (R00571, EC 6.3.4.2). Catalysed by CTP synthase: pyrG (GFK82_00532). Alternatively: ATP + UTP + L-Glutamine + H2O <=> ADP + Orthophosphate + CTP + L-Glutamate (R00573, EC 6.3.4.2). Catalysed by CTP synthase: pyrG.
(4) CTP <=> CDP. ATP + CDP <=> ADP + CTP (R00570, EC 2.7.4.6). Catalysed by nucleoside-diphosphate kinase: ndk.

Adenine ribonucleotide biosynthesis, IMP => ADP,ATP (module M00049, complete in this genome):
(1) IMP => N6-(1,2-Dicarboxyethyl)-AMP. GTP + IMP + L-Aspartate <=> GDP + Orthophosphate + N6-(1,2-Dicarboxyethyl)-AMP (R01135, EC 6.3.4.4). Catalysed by adenylosuccinate synthase: purA (GFK82_00010).
(2) N6-(1,2-Dicarboxyethyl)-AMP => AMP. N6-(1,2-Dicarboxyethyl)-AMP <=> Fumarate + AMP (R01083, EC 4.3.2.2). Catalysed by adenylosuccinate lyase: purB (GFK82_00203).
(3) AMP <=> ADP. ATP + AMP <=> 2 ADP (R00127, EC 2.7.4.3). Catalysed by adenylate kinase: adk (GFK82_00346).
(4) ADP <=> ATP. ATP + NDP <=> ADP + Nucleoside triphosphate (R00331, EC 2.7.4.6). Catalysed by nucleoside-diphosphate kinase: ndk.

Guanine ribonucleotide degradation, GMP => Urate (module M00959, partly present):
(1) GMP => Guanosine. GMP + H2O <=> Guanosine + Orthophosphate (R01227, EC 3.1.3.5). Catalysed by 5'/3'-nucleotidase: surE (GFK82_00191).
(2) Guanosine <=> Guanine. Guanosine + Orthophosphate <=> Guanine + alpha-D-Ribose 1-phosphate (R02147, EC 2.4.2.1). Catalysed by purine-nucleoside phosphorylase: deoD (GFK82_00205).
(3) Guanine => Xanthine. Reaction R01676.
(4) Xanthine => Urate. Reaction R02103 or R02107.

Further reactions:
IMP => Inosine. IMP + H2O <=> Inosine + Orthophosphate (R01126, EC 3.1.3.5). Catalysed by 5'/3'-nucleotidase: surE.
AMP => Adenosine. AMP + H2O <=> Adenosine + Orthophosphate (R00183, EC 3.1.3.5). Catalysed by 5'/3'-nucleotidase: surE.
Inosine <=> Hypoxanthine. Inosine + Orthophosphate <=> Hypoxanthine + alpha-D-Ribose 1-phosphate (R01863, EC 2.4.2.1). Catalysed by purine-nucleoside phosphorylase: deoD.
Hypoxanthine => IMP. IMP + Diphosphate <=> Hypoxanthine + 5-Phospho-alpha-D-ribose 1-diphosphate (R01132, EC 2.4.2.8). Catalysed by hypoxanthine phosphoribosyltransferase: hpt (GFK82_00372).
dGMP => Deoxyguanosine. dGMP + H2O <=> Deoxyguanosine + Orthophosphate (R01968, EC 3.1.3.5, 3.1.3.89). Catalysed by 5'/3'-nucleotidase: surE; 5'-deoxynucleotidase: yfbR (GFK82_00669).
Deoxyguanosine <=> Guanine. Deoxyguanosine + Orthophosphate <=> Guanine + 2-Deoxy-D-ribose 1-phosphate (R01969, EC 2.4.2.1). Catalysed by purine-nucleoside phosphorylase: deoD.
Guanine => GMP. GMP + Diphosphate <=> Guanine + 5-Phospho-alpha-D-ribose 1-diphosphate (R01229, EC 2.4.2.8). Catalysed by hypoxanthine phosphoribosyltransferase: hpt.
dGMP <=> dGDP. ATP + dGMP <=> ADP + dGDP (R02090, EC 2.7.4.8). Catalysed by guanylate kinase: gmk.
UMP => Uridine. UMP + H2O <=> Uridine + Orthophosphate (R00963, EC 3.1.3.5). Catalysed by 5'/3'-nucleotidase: surE.
CMP => Cytidine. CMP + H2O <=> Cytidine + Orthophosphate (R00511, EC 3.1.3.5). Catalysed by 5'/3'-nucleotidase: surE.
CMP <=> CDP. ATP + CMP <=> ADP + CDP (R00512, EC 2.7.4.25). Catalysed by CMP/dCMP kinase: cmk (GFK82_00524).
dUMP => dUDP. ATP + dUMP <=> ADP + dUDP (R02098, EC 2.7.4.9). Catalysed by dTMP kinase: tmk.
dUMP => Deoxyuridine. dUMP + H2O <=> Deoxyuridine + Orthophosphate (R02102, EC 3.1.3.5, 3.1.3.89). Catalysed by 5'/3'-nucleotidase: surE; 5'-deoxynucleotidase: yfbR.
dCMP => Deoxycytidine. dCMP + H2O <=> Deoxycytidine + Orthophosphate (R01664, EC 3.1.3.5, 3.1.3.89). Catalysed by 5'/3'-nucleotidase: surE; 5'-deoxynucleotidase: yfbR.
dCMP <=> dCDP. ATP + dCMP <=> ADP + dCDP (R01665, EC 2.7.4.25). Catalysed by CMP/dCMP kinase: cmk.
dCTP => dUTP. dCTP + H2O <=> dUTP + Ammonia (R02325, EC 3.5.4.13). Catalysed by dCTP deaminase: dcd (GFK82_00029).
dTMP => Thymidine. dTMP + H2O <=> Thymidine + Orthophosphate (R01569, EC 3.1.3.5, 3.1.3.89). Catalysed by 5'/3'-nucleotidase: surE; 5'-deoxynucleotidase: yfbR.
Adenosine <=> Adenine. Adenosine + Orthophosphate <=> Adenine + alpha-D-Ribose 1-phosphate (R01561, EC 2.4.2.1). Catalysed by purine-nucleoside phosphorylase: deoD.
Xanthine => Xanthosine 5'-phosphate. Xanthosine 5'-phosphate + Diphosphate <=> Xanthine + 5-Phospho-alpha-D-ribose 1-diphosphate (R02142, EC 2.4.2.8). Catalysed by hypoxanthine phosphoribosyltransferase: hpt.
Xanthosine 5'-phosphate => Xanthosine. Xanthosine 5'-phosphate + H2O <=> Xanthosine + Orthophosphate (R02719, EC 3.1.3.5). Catalysed by 5'/3'-nucleotidase: surE.
Xanthosine <=> Xanthine. Xanthosine + Orthophosphate <=> Xanthine + alpha-D-Ribose 1-phosphate (R02297, EC 2.4.2.1). Catalysed by purine-nucleoside phosphorylase: deoD.
dIDP <=> dITP. ATP + dIDP <=> ADP + dITP (R03530, EC 2.7.4.6). Catalysed by nucleoside-diphosphate kinase: ndk.
2'-Deoxyinosine 5'-phosphate => Deoxyinosine. 2'-Deoxyinosine 5'-phosphate + H2O <=> Deoxyinosine + Orthophosphate (R12958, EC 3.1.3.5, 3.1.3.89). Catalysed by 5'/3'-nucleotidase: surE; 5'-deoxynucleotidase: yfbR.
Deoxyinosine <=> Hypoxanthine. Deoxyinosine + Orthophosphate <=> Hypoxanthine + 2-Deoxy-D-ribose 1-phosphate (R02748, EC 2.4.2.1). Catalysed by purine-nucleoside phosphorylase: deoD.
IDP <=> ITP. ATP + IDP <=> ADP + ITP (R00722, EC 2.7.4.6). Catalysed by nucleoside-diphosphate kinase: ndk.
dAMP <=> dADP. ATP + dAMP <=> ADP + dADP (R01547, EC 2.7.4.3). Catalysed by adenylate kinase: adk.
dAMP => Deoxyadenosine. dAMP + H2O <=> Deoxyadenosine + Orthophosphate (R02088, EC 3.1.3.5, 3.1.3.89). Catalysed by 5'/3'-nucleotidase: surE; 5'-deoxynucleotidase: yfbR.
Deoxyadenosine <=> Adenine. Deoxyadenosine + Orthophosphate <=> Adenine + 2-Deoxy-D-ribose 1-phosphate (R02557, EC 2.4.2.1). Catalysed by purine-nucleoside phosphorylase: deoD.

Modules complete in this genome:
Adenine ribonucleotide biosynthesis, IMP => ADP,ATP (M00049)
Guanine ribonucleotide biosynthesis, IMP => GDP,GTP (M00050)
Pyrimidine ribonucleotide biosynthesis, UMP => UDP/UTP,CDP/CTP (M00052)
Deoxyribonucleotide biosynthesis, ADP/GDP/CDP/UDP => dATP/dGTP/dCTP/dUTP (M00053)
Pyrimidine deoxyribonucleotide biosynthesis, UDP => dTTP (M00938)
